One subsystem of blankName (saracardoso/Metabolic_Models), a genome-scale metabolic model of Homo sapiens: 75 reactions and 53 genes.

1. MAR02472, EC 1.14.19.-
   H+ + linolenoyl-CoA + NADPH + O2 -> (6Z,9Z,12Z,15Z)-octadecatetraenoyl-CoA + 2 H2O + NADP+  (cytosol)
   Genes: FADS2 or FADS1 or FADS3

2. MAR02475, EC 2.3.1.199
   (6Z,9Z,12Z,15Z)-octadecatetraenoyl-CoA + H+ + malonyl-CoA -> 3-keto-eicosa-8,11,14,17-all-cis-tetraenoyl-CoA + CO2 + CoA  (cytosol)
   Genes: ELOVL5 or ELOVL1 or ELOVL4 or ELOVL3 or ELOVL7 or ELOVL6 or ELOVL2
   Evidence: PMID 10970790, 10970790

3. MAR02478, EC 1.1.1.330
   3-keto-eicosa-8,11,14,17-all-cis-tetraenoyl-CoA + H+ + NADPH -> 3(S)-hydroxy-all-cis-8,11,14,17-eicosatetraenoyl-CoA + NADP+  (cytosol)
   Genes: HSD17B12
   Evidence: PMID 10970790, 10970790

4. MAR02480, EC 4.2.1.134
   3(S)-hydroxy-all-cis-8,11,14,17-eicosatetraenoyl-CoA -> eicosa-(2E,8Z,11Z,14Z,17Z)-pentaenoyl-CoA + H2O  (cytosol)
   Genes: HACD3 or HIGD2A or HACD1 or HACD4 or HACD2
   Evidence: PMID 10970790, 10970790

5. MAR02482, EC 1.3.1.93
   eicosa-(2E,8Z,11Z,14Z,17Z)-pentaenoyl-CoA + H+ + NADPH -> (8Z,11Z,14Z,17Z)-eicosatetraenoyl-CoA + NADP+  (cytosol)
   Genes: TECR or TECRL
   Evidence: PMID 10970790, 10970790

6. MAR02484, EC 1.14.19.-
   (8Z,11Z,14Z,17Z)-eicosatetraenoyl-CoA + H+ + NADPH + O2 -> (5Z,8Z,11Z,14Z,17Z)-eicosapentaenoyl-CoA + 2 H2O + NADP+  (cytosol)
   Genes: FADS2 or FADS1 or FADS3

7. MAR02486, EC 2.3.1.199
   (5Z,8Z,11Z,14Z,17Z)-eicosapentaenoyl-CoA + H+ + malonyl-CoA -> 3-oxo-docosa-7,10,13,16,19-all-cis-pentaenoyl-CoA + CO2 + CoA  (cytosol)
   Genes: ELOVL5 or ELOVL1 or ELOVL4 or ELOVL3 or ELOVL7 or ELOVL6 or ELOVL2
   Evidence: PMID 10970790, 10970790

8. MAR02489, EC 1.1.1.330
   3-oxo-docosa-7,10,13,16,19-all-cis-pentaenoyl-CoA + H+ + NADPH -> 3(S)-hydroxy-docosa-7,10,13,16,19-all-cis-pentaenoyl-CoA + NADP+  (cytosol)
   Genes: HSD17B12
   Evidence: PMID 10970790, 10970790

9. MAR02491, EC 4.2.1.134
   3(S)-hydroxy-docosa-7,10,13,16,19-all-cis-pentaenoyl-CoA -> 2-trans-7,10,13,16,19-all-cis-docosahexaenoyl-CoA + H2O  (cytosol)
   Genes: HACD3 or HIGD2A or HACD1 or HACD4 or HACD2
   Evidence: PMID 10970790, 10970790

10. MAR02493, EC 1.3.1.93
   2-trans-7,10,13,16,19-all-cis-docosahexaenoyl-CoA + H+ + NADPH -> (7Z,10Z,13Z,16Z,19Z)-docosapentaenoyl-CoA + NADP+  (cytosol)
   Genes: TECR or TECRL
   Evidence: PMID 10970790, 10970790

11. MAR02495
   (7Z,10Z,13Z,16Z,19Z)-docosapentaenoyl-CoA + H+ + NADPH + O2 -> (4Z,7Z,10Z,13Z,16Z,19Z)-docosahexaenoyl-CoA + 2 H2O + NADP+  (cytosol) Closed in the default model.

12. MAR02497, EC 2.3.1.199
   (7Z,10Z,13Z,16Z,19Z)-docosapentaenoyl-CoA + H+ + malonyl-CoA -> 3-oxo-tetracosa-9,12,15,18,21-all-cis-pentaenoyl-CoA + CO2 + CoA  (cytosol)
   Genes: ELOVL5 or ELOVL1 or ELOVL4 or ELOVL3 or ELOVL7 or ELOVL6 or ELOVL2
   Evidence: PMID 10970790, 10970790 Closed in the default model.

13. MAR02499, EC 1.1.1.330
   3-oxo-tetracosa-9,12,15,18,21-all-cis-pentaenoyl-CoA + H+ + NADPH -> 3(S)-hydroxy-tetracosa-9,12,15,18,21-all-cis-pentaenoyl-CoA + NADP+  (cytosol)
   Genes: HSD17B12
   Evidence: PMID 10970790, 10970790

14. MAR02501, EC 4.2.1.134
   3(S)-hydroxy-tetracosa-9,12,15,18,21-all-cis-pentaenoyl-CoA -> 2-trans-9,12,15,18,21-all-cis-tetracosahexaenoyl-CoA + H2O  (cytosol)
   Genes: HACD3 or HIGD2A or HACD1 or HACD4 or HACD2
   Evidence: PMID 10970790, 10970790

15. MAR02503, EC 1.3.1.93
   2-trans-9,12,15,18,21-all-cis-tetracosahexaenoyl-CoA + H+ + NADPH -> (9Z,12Z,15Z,18Z,21Z)-tetracosapentaenoyl-CoA + NADP+  (cytosol)
   Genes: TECR or TECRL
   Evidence: PMID 10970790, 10970790

16. MAR02505, EC 1.14.19.3
   (9Z,12Z,15Z,18Z,21Z)-tetracosapentaenoyl-CoA + H+ + NADH + O2 -> (6Z,9Z,12Z,15Z,18Z,21Z)-tetracosahexaenoyl-CoA + 2 H2O + NAD+  (cytosol)
   Genes: FADS2 or FADS1 or FADS3

17. MAR02515, EC 2.3.1.199
   (8Z,11Z,14Z,17Z)-eicosatetraenoyl-CoA + H+ + malonyl-CoA -> 3-oxo-docosa-10,13,16,19-all-cis-tetraenoyl-CoA + CO2 + CoA  (cytosol)
   Genes: ELOVL5 or ELOVL1 or ELOVL4 or ELOVL3 or ELOVL7 or ELOVL6 or ELOVL2
   Evidence: PMID 10970790, 10970790

18. MAR02516, EC 1.1.1.330
   3-oxo-docosa-10,13,16,19-all-cis-tetraenoyl-CoA + H+ + NADPH -> 3(S)-hydroxy-docosa-10,13,16,19-all-cis-tetraenoyl-CoA + NADP+  (cytosol)
   Genes: HSD17B12
   Evidence: PMID 10970790, 10970790

19. MAR02518, EC 4.2.1.134
   3(S)-hydroxy-docosa-10,13,16,19-all-cis-tetraenoyl-CoA -> H2O + trans,cis,cis,cis,cis-2,10,13,16,19-docosapentaenoyl-CoA  (cytosol)
   Genes: HACD3 or HIGD2A or HACD1 or HACD4 or HACD2
   Evidence: PMID 10970790, 10970790

20. MAR02520, EC 1.3.1.93
   H+ + NADPH + trans,cis,cis,cis,cis-2,10,13,16,19-docosapentaenoyl-CoA -> 10,13,16,19-docosatetraenoyl-CoA + NADP+  (cytosol)
   Genes: TECR or TECRL
   Evidence: PMID 10970790, 10970790

21. MAR02522, EC 2.3.1.199
   10,13,16,19-docosatetraenoyl-CoA + H+ + malonyl-CoA -> 3-oxo-tetracosa-12,15,18,21-all-cis-tetraenoyl-CoA + CO2 + CoA  (cytosol)
   Genes: ELOVL5 or ELOVL1 or ELOVL4 or ELOVL3 or ELOVL7 or ELOVL6 or ELOVL2
   Evidence: PMID 10970790, 10970790

22. MAR02524, EC 1.1.1.330
   3-oxo-tetracosa-12,15,18,21-all-cis-tetraenoyl-CoA + H+ + NADPH -> 3(S)-hydroxy-tetracosa-12,15,18,21-all-cis-tetraenoyl-CoA + NADP+  (cytosol)
   Genes: HSD17B12
   Evidence: PMID 10970790, 10970790

23. MAR02526, EC 4.2.1.134
   3(S)-hydroxy-tetracosa-12,15,18,21-all-cis-tetraenoyl-CoA -> H2O + trans,cis,cis,cis,cis-2,12,15,18,21-tetracosapentaenoyl-CoA  (cytosol)
   Genes: HACD3 or HIGD2A or HACD1 or HACD4 or HACD2
   Evidence: PMID 10970790, 10970790

24. MAR02528, EC 1.3.1.93
   H+ + NADPH + trans,cis,cis,cis,cis-2,12,15,18,21-tetracosapentaenoyl-CoA -> 12,15,18,21-tetracosatetraenoyl-CoA + NADP+  (cytosol)
   Genes: TECR or TECRL
   Evidence: PMID 10970790, 10970790

25. MAR02510, EC 1.3.3.6
   (6Z,9Z,12Z,15Z,18Z,21Z)-tetracosahexaenoyl-CoA + O2 -> delta2-THA-CoA + H2O2  (peroxisome)
   Genes: ACOX3 or ACOX1
   Evidence: PMID 11734209, 11734209

26. MAR02511, EC 4.2.1.17
   delta2-THA-CoA + H2O -> 3-hydroxy-THA-CoA  (peroxisome)
   Genes: HADHA and EHHADH and ECI1 and ECI2
   Evidence: PMID 11734209, 11734209

27. MAR02512, EC 1.1.1.35, 1.1.1.211
   3-hydroxy-THA-CoA + NAD+ -> 3-keto-THA-CoA + H+ + NADH  (peroxisome)
   Genes: ACAA1 and EHHADH and HSD17B4
   Evidence: PMID 11734209, 11734209

28. MAR02513, EC 2.3.1.16
   3-keto-THA-CoA + CoA -> (4Z,7Z,10Z,13Z,16Z,19Z)-docosahexaenoyl-CoA + acetyl-CoA  (peroxisome)
   Genes: ACAA1 and MYO5B
   Evidence: PMID 11734209, 11734209

29. MAR02530, EC 2.3.1.199
   H+ + linolenoyl-CoA + malonyl-CoA -> 3-oxoeicosa-cis,cis,cis-11,14,17-trienoyl-CoA + CO2 + CoA  (cytosol)
   Genes: ELOVL5 or ELOVL1 or ELOVL4 or ELOVL3 or ELOVL7 or ELOVL6 or ELOVL2
   Evidence: PMID 10970790, 10970790

30. MAR02533, EC 1.1.1.330
   3-oxoeicosa-cis,cis,cis-11,14,17-trienoyl-CoA + H+ + NADPH -> (3S)-hydroxy-eicosa-cis,cis,cis-11,14,17-trienoyl-CoA + NADP+  (cytosol)
   Genes: HSD17B12
   Evidence: PMID 10970790, 10970790

31. MAR02535, EC 4.2.1.134
   (3S)-hydroxy-eicosa-cis,cis,cis-11,14,17-trienoyl-CoA -> H2O + trans,cis,cis,cis-2,11,14,17-eicosatetraenoyl-CoA  (cytosol)
   Genes: HACD3 or HIGD2A or HACD1 or HACD4 or HACD2
   Evidence: PMID 10970790, 10970790

32. MAR02537, EC 1.3.1.93
   H+ + NADPH + trans,cis,cis,cis-2,11,14,17-eicosatetraenoyl-CoA -> (11Z,14Z,17Z)-eicosatrienoyl-CoA + NADP+  (cytosol)
   Genes: TECR or TECRL
   Evidence: PMID 10970790, 10970790

33. MAR02540, EC 2.3.1.199
   (11Z,14Z,17Z)-eicosatrienoyl-CoA + H+ + malonyl-CoA -> 3-oxo-docosa-13,16,19-all-cis-trienoyl-CoA + CO2 + CoA  (cytosol)
   Genes: ELOVL5 or ELOVL1 or ELOVL4 or ELOVL3 or ELOVL7 or ELOVL6 or ELOVL2
   Evidence: PMID 10970790, 10970790

34. MAR02541, EC 1.1.1.330
   3-oxo-docosa-13,16,19-all-cis-trienoyl-CoA + H+ + NADPH -> 3(S)-hydroxy-docosa-13,16,19-all-cis-trienoyl-CoA + NADP+  (cytosol)
   Genes: HSD17B12
   Evidence: PMID 10970790, 10970790

35. MAR02542, EC 4.2.1.134
   3(S)-hydroxy-docosa-13,16,19-all-cis-trienoyl-CoA -> H2O + trans,cis,cis,cis-2,13,16,19-docosatetraenoyl-CoA  (cytosol)
   Genes: HACD3 or HIGD2A or HACD1 or HACD4 or HACD2
   Evidence: PMID 10970790, 10970790

36. MAR02543, EC 1.3.1.93
   H+ + NADPH + trans,cis,cis,cis-2,13,16,19-docosatetraenoyl-CoA -> 13,16,19-docosatrienoyl-CoA + NADP+  (cytosol)
   Genes: TECR or TECRL
   Evidence: PMID 10970790, 10970790

37. MAR02544, EC 1.13.11.34
   EPA + O2 -> 5(S)-HpEPE  (cytosol)
   Genes: ALOX5
   Evidence: PMID 10617998

38. MAR02545
   5(S)-HEPE + H2O <-> 5(S)-HpEPE + 2 H+  (cytosol)
   Evidence: PMID 6330066

39. MAR02549
   5(S)-HpEPE <-> H2O + leukotriene A5  (cytosol)
   Evidence: PMID 8847485

40. MAR02550
   H2O + leukotriene A5 -> 5,12-dihydroxy-(6E)-LTB5  (cytosol)
   Evidence: PMID 8847485

41. MAR02551, EC 3.3.2.6
   H2O + leukotriene A5 <-> leukotriene B5  (cytosol)
   Genes: LTA4H
   Evidence: PMID 6330066, 6096400

42. MAR02553, EC 1.14.13.30
   H+ + leukotriene B5 + NADPH + O2 -> 20-hydroxy-LTB5 + H2O + NADP+  (cytosol)
   Genes: CYP4F11 or CYP4F22 or CYP4F2 or CYP4F8 or CYP4F3
   Evidence: PMID 8847485

43. MAR02552, EC 4.4.1.20
   GSH + leukotriene A5 <-> leukotriene C5  (cytosol)
   Genes: LTC4S
   Evidence: PMID 6096400, 6330066

44. MAR02556, EC 2.3.2.2
   H2O + leukotriene C5 <-> glutamate + leukotriene D5  (cytosol)
   Genes: GGT5 or GGT1 or GGTLC2 or GGT7 or GGT2P or GGT6 or GGTLC3
   Evidence: PMID 6096400, 6330066

45. MAR02546, EC 1.1.1.184
   5(S)-HEPE + NADP+ <-> 5-oxo-EPE + H+ + NADPH  (cytosol)
   Genes: DHRS4 or CBR1 or CBR3
   Evidence: PMID 8847485

46. MAR02548, EC 1.1.1.184
   5(S)-HEPE + NADP+ <-> 5-oxo-EPE + H+ + NADPH  (peroxisome)
   Genes: DHRS4 or CBR1 or CBR3
   Evidence: PMID 8847485

47. MAR02555, EC 1.14.13.30
   H+ + leukotriene B5 + NADPH + O2 -> 20-hydroxy-LTB5 + H2O + NADP+  (endoplasmic reticulum)
   Genes: CYP4F11 or CYP4F22 or CYP4F2 or CYP4F8 or CYP4F3
   Evidence: PMID 8847485

48. MAR02557, EC 1.14.99.1
   EPA + O2 -> 15(R)-HpEPE  (cytosol)
   Genes: PTGS2 or PTGS1
   Evidence: PMID 11034610

49. MAR02558
   15(R)-HpEPE -> 15(S)-HpEPE  (cytosol) Closed in the default model.

50. MAR02560
   15(R)-HEPE + H2O <-> 15(R)-HpEPE + 2 H+  (cytosol)

51. MAR02559
   15(S)-HEPE + H2O -> 15(S)-HpEPE + 2 H+  (cytosol)
   Evidence: PMID 11034610 Closed in the default model.

52. MAR02561, EC 1.13.11.34
   15(R)-HEPE + O2 -> 5(S),6(S)-epoxy-15(R)-HEPE + H2O  (cytosol)
   Genes: ALOX5

53. MAR02562, EC 3.3.2.9, 3.3.2.10
   5(S),6(S)-epoxy-15(R)-HEPE + H2O -> 15-epi-lipoxin B5  (cytosol)
   Genes: EPHX2 or EPHX1
   Evidence: PMID 11034610

54. MAR02563, EC 3.3.2.9, 3.3.2.10
   5(S),6(S)-epoxy-15(R)-HEPE + H2O -> 15-epi-lipoxin A5  (cytosol)
   Genes: EPHX2 or EPHX1
   Evidence: PMID 11034610

55. MAR02565, EC 1.13.11.34
   EPA + O2 -> 5(S)-HpEPE  (nucleus)
   Genes: ALOX5
   Evidence: PMID 10617998

56. MAR02566, EC 1.14.99.1
   EPA + O2 -> 15(R)-HpEPE  (nucleus)
   Genes: PTGS2 or PTGS1
   Evidence: PMID 11034610

57. MAR02567
   15(R)-HEPE + H2O <-> 15(R)-HpEPE + 2 H+  (nucleus)

58. MAR02568, EC 1.13.11.34
   15(R)-HEPE + O2 -> 5(S),6(S)-epoxy-15(R)-HEPE + H2O  (nucleus)
   Genes: ALOX5
   Evidence: PMID 11034610

59. MAR02570, EC 1.14.99.1
   EPA + O2 -> 15(R)-HpEPE  (endoplasmic reticulum)
   Genes: PTGS2 or PTGS1
   Evidence: PMID 11034610

60. MAR02571
   15(R)-HEPE + H2O <-> 15(R)-HpEPE + 2 H+  (endoplasmic reticulum)

61. MAR02572, EC 1.13.11.34
   15(R)-HEPE + O2 -> 5(S),6(S)-epoxy-15(R)-HEPE + H2O  (endoplasmic reticulum)
   Genes: ALOX5
   Evidence: PMID 11034610

62. MAR02573, EC 3.3.2.9, 3.3.2.10
   5(S),6(S)-epoxy-15(R)-HEPE + H2O -> 15-epi-lipoxin A5  (endoplasmic reticulum)
   Genes: EPHX2 or EPHX1
   Evidence: PMID 11034610

63. MAR02574, EC 3.3.2.9, 3.3.2.10
   5(S),6(S)-epoxy-15(R)-HEPE + H2O -> 15-epi-lipoxin B5  (endoplasmic reticulum)
   Genes: EPHX2 or EPHX1
   Evidence: PMID 11034610

64. MAR02576, EC 1.14.99.1
   EPA + O2 -> 15(R)-HpEPE  (peroxisome)
   Genes: PTGS2 or PTGS1
   Evidence: PMID 11034610

65. MAR02577
   15(R)-HEPE + H2O <-> 15(R)-HpEPE + 2 H+  (peroxisome)

66. MAR02578, EC 1.13.11.34
   15(R)-HEPE + O2 -> 5(S),6(S)-epoxy-15(R)-HEPE + H2O  (peroxisome)
   Genes: ALOX5

67. MAR02579, EC 3.3.2.9, 3.3.2.10
   5(S),6(S)-epoxy-15(R)-HEPE + H2O -> 15-epi-lipoxin A5  (peroxisome)
   Genes: EPHX2 or EPHX1
   Evidence: PMID 11034610

68. MAR02580, EC 3.3.2.9, 3.3.2.10
   5(S),6(S)-epoxy-15(R)-HEPE + H2O -> 15-epi-lipoxin B5  (peroxisome)
   Genes: EPHX2 or EPHX1
   Evidence: PMID 11034610

69. MAR02581, EC 1.14.99.1
   EPA + H+ + NADPH + 2 O2 -> H2O + NADP+ + PGH3  (cytosol)
   Genes: PTGS2 or PTGS1 or TBCB

70. MAR02583, EC 5.3.99.3
   PGH3 <-> prostaglandin E3  (cytosol)
   Genes: PTGES3 or PTGES2 or PTGES
   Evidence: PMID 12234478

71. MAR02582, EC 1.14.99.1
   EPA + H+ + NADPH + 2 O2 -> H2O + NADP+ + PGH3  (nucleus)
   Genes: PTGS2 or PTGS1 or TBCB

72. MAR02584, EC 5.3.99.3
   PGH3 <-> prostaglandin E3  (nucleus)
   Genes: PTGES3 or PTGES2 or PTGES
   Evidence: PMID 12234478

73. MAR02586, EC 1.13.11.34
   (18R)-HEPE + O2 -> 5,6-epoxy,(18R)-HEPE + H2O  (cytosol)
   Genes: ALOX5

74. MAR02587
   5,12,18R-TriHEPE <-> 5,6-epoxy,(18R)-HEPE + H2O  (cytosol)
   Evidence: PMID 11034610

75. MAR02588, EC 1.13.11.34
   (18R)-hydroxy-(5Z,8Z,11Z,14Z,16E)-eicosapentaenoic acid + O2 <-> 5,6-epoxy,(18R)-HEPE + H2O  (cytosol)
   Genes: ALOX5
   Evidence: PMID 11034610

Genes: FADS2, FADS1, FADS3, ELOVL5, ELOVL1, ELOVL4, ELOVL3, ELOVL7, ELOVL6, ELOVL2, HSD17B12, HACD3, HIGD2A, HACD1, HACD4, HACD2, TECR, TECRL, ACOX3, ACOX1, HADHA, EHHADH, ECI1, ECI2, ACAA1, HSD17B4, MYO5B, ALOX5, DHRS4, CBR1, CBR3, LTA4H, LTC4S, CYP4F11, CYP4F22, CYP4F2, CYP4F8, CYP4F3, GGT5, GGT1, GGTLC2, GGT7, GGT2P, GGT6, GGTLC3, PTGS2, PTGS1, EPHX2, EPHX1, TBCB, PTGES3, PTGES2, PTGES

Subsystem: Omega-3 fatty acid metabolism